Leptolyngbya_sp.O-77 (paromita98/RECONSTRUCTION-OF-GENOME-SCALE-METABOLIC-MODEL): chlorobactene biosynthesis
Organism: an organism or community that the file does not name
5 reactions and 1 gene.

- Lycopene => gamma-Carotene in the cytosol. carotenoid beta-end group lyase (decyclizing) (EC 5.5.1.19), encoded by NZ_AP017367_1_1945979_1943946.
- gamma-Carotene => beta-Carotene in the cytosol. carotenoid beta-end group lyase (decyclizing) (EC 5.5.1.19), encoded by NZ_AP017367_1_1945979_1943946.
- delta-Carotene => alpha-Carotene in the cytosol. carotenoid beta-end group lyase (decyclizing) (EC 5.5.1.19), encoded by NZ_AP017367_1_1945979_1943946.
- Neurosporene => beta-Zeacarotene in the cytosol. carotenoid beta-end group lyase (decyclizing) (EC 5.5.1.19), encoded by NZ_AP017367_1_1945979_1943946.
- beta-Zeacarotene => 7,8-Dihydro-beta-carotene in the cytosol. carotenoid beta-end group lyase (decyclizing) (EC 5.5.1.19), encoded by NZ_AP017367_1_1945979_1943946.